# Biosynthesis of secondary metabolites - Luteibacter flocculans (part 2 of 3)
KEGG pathway lfl01110
Organism: Luteibacter flocculans (Prokaryotes > Bacteria > other Gammaproteobacteria > Luteibacter)
Genes are placed on KEGG's reference pathway by orthology. The organism may not use every step.

[C5 isoprenoid biosynthesis, non-mevalonate pathway (module M00096, partly present)]
Step 7: 1-Hydroxy-2-methyl-2-butenyl 4-diphosphate <=> Isopentenyl diphosphate. 1-Hydroxy-2-methyl-2-butenyl 4-diphosphate + 2 Reduced ferredoxin + 2 H+ <=> Isopentenyl diphosphate + 2 Oxidized ferredoxin + H2O (R05884, EC 1.17.7.4). Catalysed by 4-hydroxy-3-methylbut-2-en-1-yl diphosphate reductase: ispH (IM816_12720).
Step 8: Isopentenyl diphosphate <=> Dimethylallyl diphosphate. Reaction R01123. No gene is listed for this step.

[Lysine biosynthesis, DAP aminotransferase pathway, aspartate => lysine (module M00527, partly present)]
Step 1: L-Aspartate <=> 4-Phospho-L-aspartate. Reaction R00480 (IM816_03470), as in step 1 of module M00018.
Step 2: 4-Phospho-L-aspartate <=> L-Aspartate 4-semialdehyde. Reaction R02291 (IM816_06725), as in step 2 of module M00018.
Step 3: L-Aspartate 4-semialdehyde <=> (2S,4S)-4-Hydroxy-2,3,4,5-tetrahydrodipicolinate. L-Aspartate 4-semialdehyde + Pyruvate <=> (2S,4S)-4-Hydroxy-2,3,4,5-tetrahydrodipicolinate + H2O (R10147, EC 4.3.3.7). Catalysed by 4-hydroxy-tetrahydrodipicolinate synthase: IM816_11690.
Step 4: (2S,4S)-4-Hydroxy-2,3,4,5-tetrahydrodipicolinate <=> 2,3,4,5-Tetrahydrodipicolinate. 2,3,4,5-Tetrahydrodipicolinate + NAD+ + H2O <=> (2S,4S)-4-Hydroxy-2,3,4,5-tetrahydrodipicolinate + NADH + H+ (R04198, EC 1.17.1.8). Catalysed by 4-hydroxy-tetrahydrodipicolinate reductase: IM816_10450. Alternatively: 2,3,4,5-Tetrahydrodipicolinate + NADP+ + H2O <=> (2S,4S)-4-Hydroxy-2,3,4,5-tetrahydrodipicolinate + NADPH + H+ (R04199, EC 1.17.1.8). Catalysed by 4-hydroxy-tetrahydrodipicolinate reductase: IM816_10450.
Step 5: 2,3,4,5-Tetrahydrodipicolinate <=> LL-2,6-Diaminoheptanedioate. Reaction R07613. No gene is listed for this step.
Step 6: LL-2,6-Diaminoheptanedioate <=> meso-2,6-Diaminoheptanedioate (R02735, EC 5.1.1.7). Catalysed by diaminopimelate epimerase: IM816_00120.
Step 7: meso-2,6-Diaminoheptanedioate <=> L-Lysine. meso-2,6-Diaminoheptanedioate <=> L-Lysine + CO2 (R00451, EC 4.1.1.20). Catalysed by bifunctional diaminopimelate decarboxylase / aspartate kinase: IM816_03470.

[Trehalose biosynthesis, D-glucose-1P => trehalose (module M00565, partly present)]
Step 1: D-Glucose 1-phosphate <=> ADP-glucose. Reaction R00948. No gene is listed for this step.
Step 2: ADP-glucose <=> Amylose. Reaction R02421. No gene is listed for this step.
Step 3: Amylose <=> Starch (R02110, EC 2.4.1.18). Catalysed by 1,4-alpha-glucan branching enzyme: glgB (IM816_06890).
Step 4: Starch <=> Maltodextrin. Starch + n H2O <=> (n+1) Maltodextrin (R11261, EC 3.2.1.68). Catalysed by isoamylase: glgX (IM816_06895), glgX (IM816_09010).
Step 5: Maltodextrin <=> 1-alpha-D-[(1->4)-alpha-D-Glucosyl](n-1)-alpha-D-glucopyranoside (R01824, EC 5.4.99.15). Catalysed by (1->4)-alpha-D-glucan 1-alpha-D-glucosylmutase: treY (IM816_06910).
Step 6: 1-alpha-D-[(1->4)-alpha-D-Glucosyl](n-1)-alpha-D-glucopyranoside <=> alpha,alpha-Trehalose. 1-alpha-D-[(1->4)-alpha-D-Glucosyl](n-1)-alpha-D-glucopyranoside + H2O <=> alpha,alpha-Trehalose + Maltodextrin (R11256, EC 3.2.1.141). Catalysed by maltooligosyltrehalose trehalohydrolase: treZ (IM816_06900).

[Ornithine-ammonia cycle (module M00978, partly present)]
Step 1: Ammonia <=> L-Glutamine. ATP + L-Glutamate + Ammonia <=> ADP + Orthophosphate + L-Glutamine (R00253, EC 6.3.1.2). Catalysed by glutamine synthetase: glnA (IM816_18215).
Step 2: L-Glutamine <=> Carbamoyl phosphate. 2 ATP + L-Glutamine + HCO3- + H2O <=> 2 ADP + Orthophosphate + L-Glutamate + Carbamoyl phosphate (R00575, EC 6.3.5.5). Catalysed by carbamoyl-phosphate synthase large subunit: carB (IM816_10430); carbamoyl-phosphate synthase small subunit: carA (IM816_10435).
Step 3: Carbamoyl phosphate <=> L-Citrulline. Reaction R01398. No gene is listed for this step.
Step 4: L-Citrulline <=> N-(L-Arginino)succinate. ATP + L-Citrulline + L-Aspartate <=> AMP + Diphosphate + N-(L-Arginino)succinate (R01954, EC 6.3.4.5). Catalysed by argininosuccinate synthase: IM816_11945.
Step 5: N-(L-Arginino)succinate <=> L-Arginine. N-(L-Arginino)succinate <=> Fumarate + L-Arginine (R01086, EC 4.3.2.1). Catalysed by argininosuccinate lyase: argH (IM816_11930).
Step 6: L-Arginine <=> CO2 + Ammonia. Reaction R13308. No gene is listed for this step.

[C10-C20 isoprenoid biosynthesis, bacteria (module M00364, partly present)]
Step 1: Dimethylallyl diphosphate + Isopentenyl diphosphate <=> Geranyl diphosphate. Dimethylallyl diphosphate + Isopentenyl diphosphate <=> Diphosphate + Geranyl diphosphate (R01658, EC 2.5.1.1). Catalysed by farnesyl diphosphate synthase: ispA (IM816_04355).
Step 2: Geranyl diphosphate + Isopentenyl diphosphate <=> trans,trans-Farnesyl diphosphate. Geranyl diphosphate + Isopentenyl diphosphate <=> Diphosphate + trans,trans-Farnesyl diphosphate (R02003, EC 2.5.1.10). Catalysed by farnesyl diphosphate synthase: ispA.
Step 3: trans,trans-Farnesyl diphosphate + Isopentenyl diphosphate <=> Geranylgeranyl diphosphate. Reaction R02061. No gene is listed for this step.

[Further reactions]
  3-Oxo-OPC8-CoA <=> OPC6-CoA. OPC6-CoA + Acetyl-CoA <=> CoA + 3-Oxo-OPC8-CoA (R07891, EC 2.3.1.16). Catalysed by acetyl-CoA acyltransferase: IM816_09650.
  3-Oxo-OPC6-CoA <=> OPC4-CoA. OPC4-CoA + Acetyl-CoA <=> CoA + 3-Oxo-OPC6-CoA (R07895, EC 2.3.1.16). Catalysed by acetyl-CoA acyltransferase: IM816_09650.
  3-Oxo-OPC4-CoA <=> (+)-7-Isojasmonic acid CoA. (+)-7-Isojasmonic acid CoA + Acetyl-CoA <=> CoA + 3-Oxo-OPC4-CoA (R07899, EC 2.3.1.16). Catalysed by acetyl-CoA acyltransferase: IM816_09650.
  Geranylgeranyl diphosphate <=> Prephytoene diphosphate. 2 Geranylgeranyl diphosphate <=> Diphosphate + Prephytoene diphosphate (R02065, EC 2.5.1.32). Catalysed by 15-cis-phytoene synthase: IM816_11995.
  Prephytoene diphosphate <=> 15-cis-Phytoene. Prephytoene diphosphate <=> Diphosphate + 15-cis-Phytoene (R04218, EC 2.5.1.32). Catalysed by 15-cis-phytoene synthase: IM816_11995.
  Acetyl-CoA <=> Acetoacetyl-CoA. 2 Acetyl-CoA <=> CoA + Acetoacetyl-CoA (R00238, EC 2.3.1.16, 2.3.1.9). Catalysed by acetyl-CoA C-acetyltransferase: IM816_00795, IM816_12440; acetyl-CoA acyltransferase: IM816_09650.
  1,4-Dihydroxy-2-naphthoyl-CoA <=> 1,4-Dihydroxy-2-naphthoate. 1,4-Dihydroxy-2-naphthoyl-CoA + H2O <=> 1,4-Dihydroxy-2-naphthoate + CoA (R07262, EC 3.1.2.28). Catalysed by 1,4-dihydroxy-2-naphthoyl-CoA hydrolase: IM816_16310.
  2-Phosphoglycolate <=> Glycolate. 2-Phosphoglycolate + H2O <=> Glycolate + Orthophosphate (R01334, EC 3.1.3.18). Catalysed by phosphoglycolate phosphatase: IM816_09300, IM816_14585.
  Hydrogen peroxide <=> Oxygen. 2 Hydrogen peroxide <=> Oxygen + 2 H2O (R00009, EC 1.11.1.6). Catalysed by catalase: IM816_06655, IM816_07790.
  Glycine <=> L-Serine. 5,10-Methylenetetrahydrofolate + Glycine + H2O <=> Tetrahydrofolate + L-Serine (R00945, EC 2.1.2.1). Catalysed by glycine hydroxymethyltransferase: IM816_03330.
  Hydroxypyruvate <=> D-Glycerate. D-Glycerate + NAD+ <=> Hydroxypyruvate + NADH + H+ (R01388, EC 1.1.1.81). Catalysed by glyoxylate/hydroxypyruvate/2-ketogluconate reductase: IM816_06720.
  Hydroxypyruvate <=> D-Glycerate. D-Glycerate + NADP+ <=> Hydroxypyruvate + NADPH + H+ (R01392, EC 1.1.1.79, 1.1.1.81). Catalysed by glyoxylate/hydroxypyruvate/2-ketogluconate reductase: IM816_06720.
  D-Glycerate <=> 3-Phospho-D-glycerate. ATP + D-Glycerate <=> ADP + 3-Phospho-D-glycerate (R01514, EC 2.7.1.31). Catalysed by D-glycerate 3-kinase: IM816_04610.
  Glycine <=> Ammonia. Glycine + Tetrahydrofolate + NAD+ <=> 5,10-Methylenetetrahydrofolate + Ammonia + CO2 + NADH + H+ (R01221, EC 1.4.1.27). Catalysed by glycine cleavage system P protein (glycine dehydrogenase): gcvP (IM816_06450); dihydrolipoyl dehydrogenase: lpdA (IM816_02365), lpdA (IM816_10800); glycine cleavage system T protein (aminomethyltransferase): gcvT (IM816_14375); glycine cleavage system H protein: gcvH (IM816_14365).
  Demethylmenaquinol <=> Menaquinol. Demethylmenaquinol + S-Adenosyl-L-methionine <=> Menaquinol + S-Adenosyl-L-homocysteine (R09736, EC 2.1.1.163). Catalysed by demethylmenaquinone methyltransferase / 2-methoxy-6-polyprenyl-1,4-benzoquinol methylase: ubiE.
  D-Fructose 6-phosphate <=> D-Mannose 6-phosphate. D-Mannose 6-phosphate <=> D-Fructose 6-phosphate (R00772, EC 5.3.1.8). Catalysed by mannose-1-phosphate guanylyltransferase / mannose-6-phosphate isomerase: IM816_14520.
  D-Mannose 6-phosphate <=> D-Mannose 1-phosphate (R01818, EC 5.4.2.8). Catalysed by phosphomannomutase / phosphoglucomutase: IM816_00885, IM816_14525.
  D-Mannose 1-phosphate <=> GDP-mannose. GTP + D-Mannose 1-phosphate <=> Diphosphate + GDP-mannose (R00885, EC 2.7.7.13). Catalysed by mannose-1-phosphate guanylyltransferase / mannose-6-phosphate isomerase: IM816_14520.
  Uroporphyrinogen III <=> Precorrin 2. 2 S-Adenosyl-L-methionine + Uroporphyrinogen III <=> 2 S-Adenosyl-L-homocysteine + Precorrin 2 (R03194, EC 2.1.1.107). Catalysed by uroporphyrin-III C-methyltransferase: IM816_16280.
  Anthraniloyl-CoA <=> 2-Methylquinolin-4-ol. Anthraniloyl-CoA + 2 Malonyl-CoA <=> 2-Methylquinolin-4-ol + 3 CO2 + 3 CoA (R12049, EC 2.3.1.-). Catalysed by acyl carrier protein: acpP (IM816_11205), IM816_12350, IM816_12380, IM816_17445, acpP (IM816_18440).
  Indoleglycerol phosphate <=> Indole. Indoleglycerol phosphate <=> Indole + D-Glyceraldehyde 3-phosphate (R02340, EC 4.2.1.20). Catalysed by tryptophan synthase alpha chain: IM816_06755; tryptophan synthase beta chain: trpB.
  L-Methionine <=> S-Adenosyl-L-methionine. Orthophosphate + Diphosphate + S-Adenosyl-L-methionine <=> ATP + L-Methionine + H2O (R00177, EC 2.5.1.6). Catalysed by S-adenosylmethionine synthetase: IM816_15565.
  L-Tryptophan <=> 7-Chloro-L-tryptophan. L-Tryptophan + FADH2 + Cl- + Oxygen + H+ <=> 7-Chloro-L-tryptophan + FAD + 2 H2O (R09570, EC 1.14.19.9). Catalysed by tryptophan 7-halogenase: IM816_00240, IM816_09085.
  Prephenate <=> L-Arogenate. Oxaloacetate + L-Arogenate <=> L-Aspartate + Prephenate (R01731, EC 2.6.1.57). Catalysed by aromatic-amino-acid transaminase: IM816_17180.
  L-Arogenate <=> L-Phenylalanine. L-Arogenate <=> L-Phenylalanine + H2O + CO2 (R00691, EC 4.2.1.51). Catalysed by chorismate mutase / prephenate dehydratase: pheA.
  L-Glutamate + L-Cysteine => gamma-L-Glutamyl-L-cysteine. ATP + L-Glutamate + L-Cysteine <=> ADP + Orthophosphate + gamma-L-Glutamyl-L-cysteine (R00894, EC 6.3.2.2). Catalysed by glutamate---cysteine ligase: IM816_16990.
  L-Histidine => Hercynine. L-Histidine + 3 S-Adenosyl-L-methionine + H+ <=> Hercynine + 3 S-Adenosyl-L-homocysteine (R01169, EC 2.1.1.44). Catalysed by L-histidine Nalpha-methyltransferase: egtD (IM816_06160).
  trans,trans-Farnesyl diphosphate <=> di-trans,poly-cis-Undecaprenyl diphosphate. trans,trans-Farnesyl diphosphate + 8 Isopentenyl diphosphate <=> di-trans,poly-cis-Undecaprenyl diphosphate + 8 Diphosphate (R06447, EC 2.5.1.31). Catalysed by undecaprenyl diphosphate synthase: uppS (IM816_13685).
  trans,trans-Farnesyl diphosphate <=> all-trans-Octaprenyl diphosphate. trans,trans-Farnesyl diphosphate + 5 Isopentenyl diphosphate <=> all-trans-Octaprenyl diphosphate + 5 Diphosphate (R09248, EC 2.5.1.90). Catalysed by octaprenyl-diphosphate synthase: IM816_15160.
  Acyl-carrier protein + Malonyl-CoA <=> Malonyl-[acyl-carrier protein]. Malonyl-CoA + Acyl-carrier protein <=> CoA + Malonyl-[acyl-carrier protein] (R01626, EC 2.3.1.39). Catalysed by [acyl-carrier-protein] S-malonyltransferase: fabD (IM816_11215).
  Acetyl-CoA <=> Malonyl-CoA. ATP + Acetyl-CoA + HCO3- <=> ADP + Orthophosphate + Malonyl-CoA (R00742, EC 6.4.1.2). Catalysed by acetyl-CoA carboxylase, biotin carboxylase subunit: accC (IM816_16205); acetyl-CoA carboxylase carboxyl transferase subunit alpha: IM816_04375; acetyl-CoA carboxylase carboxyl transferase subunit beta: IM816_06760; acetyl-CoA carboxylase biotin carboxyl carrier protein: IM816_16200.
  Acetaldehyde <=> Acetate. Acetaldehyde + NAD+ + H2O <=> Acetate + NADH + H+ (R00710, EC 1.2.1.3). Catalysed by aldehyde dehydrogenase (NAD+): IM816_06295, IM816_12290.
  Acetate <=> Acetyl-CoA. ATP + Acetate + CoA <=> AMP + Diphosphate + Acetyl-CoA (R00235, EC 6.2.1.1). Catalysed by acetyl-CoA synthetase: acs (IM816_18565).
  Propanoyl-CoA + Acetyl-CoA <=> 2-Methylacetoacetyl-CoA. Propanoyl-CoA + Acetyl-CoA <=> CoA + 2-Methylacetoacetyl-CoA (R00927, EC 2.3.1.16). Catalysed by acetyl-CoA acyltransferase: IM816_09650.
  cis-beta-D-Glucosyl-2-hydroxycinnamate <=> cis-2-Hydroxycinnamate. cis-beta-D-Glucosyl-2-hydroxycinnamate + H2O <=> cis-2-Hydroxycinnamate + D-Glucose (R04998, EC 3.2.1.21). Catalysed by beta-glucosidase: bglX (IM816_00255), IM816_00465, IM816_09095, IM816_10540, bglX (IM816_10865).
  Malonyl-CoA <=> Dodecanoyl-[acyl-carrier protein]. Malonyl-CoA + Acetyl-CoA <=> Dodecanoyl-[acyl-carrier protein] (R11671). Catalysed by 3-oxoacyl-[acyl-carrier protein] reductase: IM816_09350, IM816_10630, fabG (IM816_11210), IM816_12155, fabG (IM816_12415), IM816_17260; [acyl-carrier-protein] S-malonyltransferase: fabD.
  L-Aspartate <=> Oxaloacetate. L-Aspartate + 2-Oxoglutarate <=> Oxaloacetate + L-Glutamate (R00355, EC 2.6.1.1). Catalysed by aspartate aminotransferase: IM816_07050.
  Pyruvate <=> Phosphoenolpyruvate. ATP + Pyruvate + H2O <=> AMP + Phosphoenolpyruvate + Orthophosphate (R00199, EC 2.7.9.2). Catalysed by pyruvate, water dikinase: ppsA (IM816_07330).
  Pyruvate <=> Phosphoenolpyruvate. ATP + Pyruvate <=> ADP + Phosphoenolpyruvate (R00200, EC 2.7.1.40). Catalysed by pyruvate kinase: pyk (IM816_14630).
  Pyruvate <=> Acetyl-CoA. Pyruvate + CoA + NAD+ <=> Acetyl-CoA + CO2 + NADH + H+ (R00209, EC 1.2.1.104). Catalysed by pyruvate dehydrogenase E1 component: aceE (IM816_16695); dihydrolipoyl dehydrogenase: lpdA; pyruvate dehydrogenase E2 component (dihydrolipoyllysine-residue acetyltransferase): aceF (IM816_02360).
  Oxaloacetate <=> Phosphoenolpyruvate. GTP + Oxaloacetate <=> GDP + Phosphoenolpyruvate + CO2 (R00431, EC 4.1.1.32). Catalysed by phosphoenolpyruvate carboxykinase (GTP): IM816_14295.
  Oxaloacetate <=> Phosphoenolpyruvate. ITP + Oxaloacetate <=> IDP + Phosphoenolpyruvate + CO2 (R00726, EC 4.1.1.32). Catalysed by phosphoenolpyruvate carboxykinase (GTP): IM816_14295.
  Dopamine <=> 3,4-Dihydroxyphenylacetaldehyde. Dopamine + H2O + Oxygen <=> 3,4-Dihydroxyphenylacetaldehyde + Ammonia + Hydrogen peroxide (R04300, EC 1.4.3.4). Catalysed by monoamine oxidase: IM816_14105, IM816_15090.
  L-Tyrosine <=> 3-(4-Hydroxyphenyl)pyruvate. L-Tyrosine + 2-Oxoglutarate <=> 3-(4-Hydroxyphenyl)pyruvate + L-Glutamate (R00734, EC 2.6.1.1, 2.6.1.57, 2.6.1.9). Catalysed by aspartate aminotransferase: IM816_07050; histidinol-phosphate aminotransferase: hisC, IM816_05590; aromatic-amino-acid transaminase: IM816_17180.
  Dimethylallyl diphosphate <=> tRNA containing 6-isopentenyladenosine. Dimethylallyl diphosphate + tRNA adenine <=> Diphosphate + tRNA containing 6-isopentenyladenosine (R01122, EC 2.5.1.75). Catalysed by tRNA dimethylallyltransferase: miaA (IM816_11065).
  Dimethylallyl diphosphate <=> 1-Hydroxy-2-methyl-2-butenyl 4-diphosphate. Dimethylallyl diphosphate + 2 Oxidized ferredoxin + H2O <=> 1-Hydroxy-2-methyl-2-butenyl 4-diphosphate + 2 Reduced ferredoxin + 2 H+ (R08210, EC 1.17.7.4). Catalysed by 4-hydroxy-3-methylbut-2-en-1-yl diphosphate reductase: ispH.
  Menaquinone <=> Menaquinol. Menaquinone + H+ + NADH <=> Menaquinol + NAD+ (R02964, EC 1.6.5.2). Catalysed by NAD(P)H dehydrogenase (quinone): wrbA (IM816_02685), wrbA (IM816_04505).
  Phylloquinol <=> Phylloquinone. Phylloquinone + NADH + H+ <=> Phylloquinol + NAD+ (R03816, EC 1.6.5.2). Catalysed by NAD(P)H dehydrogenase (quinone): wrbA.
  L-Valine <=> 3-Methyl-2-oxobutanoic acid. L-Valine + Pyruvate <=> 3-Methyl-2-oxobutanoic acid + L-Alanine (R01215, EC 2.6.1.66). Catalysed by alanine-synthesizing transaminase: IM816_01580.
  L-Valine <=> 3-Methyl-2-oxobutanoic acid. L-Valine + H2O + NAD+ <=> 3-Methyl-2-oxobutanoic acid + Ammonia + NADH + H+ (R01434, EC 1.4.1.9). Catalysed by leucine dehydrogenase: IM816_12335.
  L-Isoleucine <=> (S)-3-Methyl-2-oxopentanoic acid. L-Isoleucine + NAD+ + H2O <=> (S)-3-Methyl-2-oxopentanoic acid + Ammonia + NADH + H+ (R02196, EC 1.4.1.9). Catalysed by leucine dehydrogenase: IM816_12335.
  2-Oxoglutarate <=> Succinyl-CoA. 2-Oxoglutarate + CoA + NAD+ <=> Succinyl-CoA + CO2 + NADH + H+ (R08549, EC 1.2.1.105). Catalysed by 2-oxoglutarate dehydrogenase E1 component: IM816_10790; dihydrolipoyl dehydrogenase: lpdA; 2-oxoglutarate dehydrogenase E2 component (dihydrolipoamide succinyltransferase): odhB (IM816_10795).
  L-Glutamate <=> 2-Oxoglutarate. 2 L-Glutamate + NADP+ <=> L-Glutamine + 2-Oxoglutarate + NADPH + H+ (R00114, EC 1.4.1.13). Catalysed by glutamate synthase (NADPH) large chain: gltB (IM816_01955); glutamate synthase (NADPH) small chain: IM816_01960.
  L-Glutamate <=> L-Glutamyl 5-phosphate. ATP + L-Glutamate <=> ADP + L-Glutamyl 5-phosphate (R00239, EC 2.7.2.11). Catalysed by glutamate 5-kinase: proB (IM816_11925).
  L-Glutamate <=> N-Acetyl-L-glutamate. Acetyl-CoA + L-Glutamate <=> CoA + N-Acetyl-L-glutamate (R00259, EC 2.3.1.1). Catalysed by bifunctional N-acetylglutamate synthase/kinase: IM816_11940.
  N-Acetyl-L-glutamate <=> N-Acetyl-L-glutamate 5-phosphate. ATP + N-Acetyl-L-glutamate <=> ADP + N-Acetyl-L-glutamate 5-phosphate (R02649, EC 2.7.2.8). Catalysed by bifunctional N-acetylglutamate synthase/kinase: IM816_11940.
  Uroporphyrinogen I <=> Coproporphyrinogen I. Uroporphyrinogen I <=> Coproporphyrinogen I + 4 CO2 (R04972, EC 4.1.1.37). Catalysed by uroporphyrinogen decarboxylase: IM816_04580.
  Heme <=> Heme O. Heme + H2O + trans,trans-Farnesyl diphosphate <=> Heme O + Diphosphate (R07411, EC 2.5.1.141). Catalysed by heme o synthase: IM816_01905.
  Heme O <=> Heme A. Heme O + H2O + 2 Acceptor <=> Heme A + 2 Reduced acceptor (R07412, EC 1.17.99.9). Catalysed by heme a synthase: IM816_01900.
  3-Phospho-D-glycerate <=> 3-Phospho-D-glyceroyl phosphate. ATP + 3-Phospho-D-glycerate <=> ADP + 3-Phospho-D-glyceroyl phosphate (R01512, EC 2.7.2.3). Catalysed by phosphoglycerate kinase: IM816_14580.
  3-Phospho-D-glycerate <=> 3-Phosphonooxypyruvate. 3-Phospho-D-glycerate + NAD+ <=> 3-Phosphonooxypyruvate + NADH + H+ (R01513, EC 1.1.1.95). Catalysed by D-3-phosphoglycerate dehydrogenase / 2-oxoglutarate reductase: serA (IM816_05045).
  L-Serine <=> Pyruvate. L-Serine <=> Pyruvate + Ammonia (R00220, EC 4.3.1.17, 4.3.1.19). Catalysed by L-serine dehydratase: IM816_13940; threonine dehydratase: IM816_01055.
  O-Phospho-L-serine <=> 3-Phosphonooxypyruvate. O-Phospho-L-serine + 2-Oxoglutarate <=> 3-Phosphonooxypyruvate + L-Glutamate (R04173, EC 2.6.1.52). Catalysed by phosphoserine aminotransferase: serC (IM816_05580).
  L-Serine <=> L-Cysteine. L-Serine + Hydrogen sulfide <=> L-Cysteine + H2O (R00891, EC 4.2.1.22). Catalysed by cystathionine beta-synthase: IM816_14550.
  L-Serine <=> L-Cystathionine. L-Serine + L-Homocysteine <=> L-Cystathionine + H2O (R01290, EC 4.2.1.22). Catalysed by cystathionine beta-synthase: IM816_14550.
  L-Cystathionine <=> L-Cysteine. L-Cystathionine + H2O <=> L-Cysteine + Ammonia + 2-Oxobutanoate (R01001, EC 4.4.1.1). Catalysed by cystathionine gamma-lyase: IM816_14495.
  L-Homocysteine <=> L-Methionine. 5-Methyltetrahydrofolate + L-Homocysteine <=> Tetrahydrofolate + L-Methionine (R00946, EC 2.1.1.13). Catalysed by 5-methyltetrahydrofolate--homocysteine methyltransferase: IM816_12640, metH (IM816_12645).
  2-(2'-Methylthio)ethylmalic acid <=> 3-(2'-Methylthio)ethylmalic acid (R08620, EC 4.2.1.170). Catalysed by 3-isopropylmalate/(R)-2-methylmalate dehydratase large subunit: leuC.
  2-Oxo-5-methylthiopentanoic acid <=> Homomethionine. 2-Oxo-5-methylthiopentanoic acid + L-Amino acid <=> Homomethionine + 2-Oxo acid (R08622, EC 2.6.1.-). Catalysed by branched-chain amino acid aminotransferase: IM816_01165, IM816_15645.
  2-Phospho-D-glycerate <=> Phosphoenolpyruvate. 2-Phospho-D-glycerate <=> Phosphoenolpyruvate + H2O (R00658, EC 4.2.1.11). Catalysed by enolase 1/2/3: eno (IM816_11580).
  2-Phospho-D-glycerate <=> 3-Phospho-D-glycerate (R01518, EC 5.4.2.11). Catalysed by 2,3-bisphosphoglycerate-dependent phosphoglycerate mutase: gpmA (IM816_17380).
  Ammonia <=> L-Glutamine. L-Glutamine + H2O <=> L-Glutamate + Ammonia (R00256, EC 6.3.5.5). Catalysed by carbamoyl-phosphate synthase large subunit: carB; carbamoyl-phosphate synthase small subunit: carA.
  L-Proline <=> (S)-1-Pyrroline-5-carboxylate. L-Proline + NAD+ <=> (S)-1-Pyrroline-5-carboxylate + NADH + H+ (R01248, EC 1.5.1.2). Catalysed by pyrroline-5-carboxylate reductase: IM816_13180.
  L-Proline <=> (S)-1-Pyrroline-5-carboxylate. L-Proline + NADP+ <=> (S)-1-Pyrroline-5-carboxylate + NADPH + H+ (R01251, EC 1.5.1.2). Catalysed by pyrroline-5-carboxylate reductase: IM816_13180.
  L-Proline <=> (S)-1-Pyrroline-5-carboxylate. L-Proline + Quinone <=> (S)-1-Pyrroline-5-carboxylate + Hydroquinone (R01253, EC 1.5.5.2). Catalysed by RHH-type transcriptional regulator, proline utilization regulon repressor / proline dehydrogenase / delta 1-pyrroline-5-carboxylate dehydrogenase: putA (IM816_01845).
  ATP + Glycerol <=> ADP + sn-Glycerol 3-phosphate (R00847, EC 2.7.1.30). Catalysed by glycerol kinase: glpK (IM816_15810).
  Links D-Glyceraldehyde and D-Glycerate. D-Glyceraldehyde + NAD+ + H2O <=> D-Glycerate + NADH + H+ (R01752, EC 1.2.1.3). Catalysed by aldehyde dehydrogenase (NAD+): IM816_06295, IM816_12290.
  CDP-diacylglycerol <=> Phosphatidylserine. CDP-diacylglycerol + L-Serine <=> CMP + Phosphatidylserine (R01800, EC 2.7.8.8). Catalysed by CDP-diacylglycerol---serine O-phosphatidyltransferase: pssA (IM816_12965).
  Phosphatidylserine <=> Phosphatidylethanolamine. Phosphatidylserine <=> Phosphatidylethanolamine + CO2 (R02055, EC 4.1.1.65). Catalysed by phosphatidylserine decarboxylase: psd (IM816_06645).
  Phosphatidate <=> CDP-diacylglycerol. CTP + Phosphatidate <=> Diphosphate + CDP-diacylglycerol (R01799, EC 2.7.7.41). Catalysed by phosphatidate cytidylyltransferase: IM816_13690.
  Phosphatidylcholine <=> 1,2-Diacyl-sn-glycerol. Phosphatidylcholine + H2O <=> 1,2-Diacyl-sn-glycerol + Choline phosphate (R01312, EC 3.1.4.3). Catalysed by phospholipase C: IM816_04195, IM816_06695, IM816_09160.
  1,2-Diacyl-sn-glycerol <=> Phosphatidate. ATP + 1,2-Diacyl-sn-glycerol <=> ADP + Phosphatidate (R02240, EC 2.7.1.107). Catalysed by diacylglycerol kinase (ATP): IM816_12900.
  Phosphatidylethanolamine <=> 1,2-Diacyl-sn-glycerol. Phosphatidylethanolamine + H2O <=> 1,2-Diacyl-sn-glycerol + Ethanolamine phosphate (R02052, EC 3.1.4.3). Catalysed by phospholipase C: IM816_04195, IM816_06695, IM816_09160.
  ADP <=> ATP. ATP + NDP <=> ADP + Nucleoside triphosphate (R00331, EC 2.7.4.6). Catalysed by nucleoside-diphosphate kinase: ndk (IM816_09635).
  L-Glutamate 5-semialdehyde <=> L-Glutamyl 5-phosphate. L-Glutamate 5-semialdehyde + Orthophosphate + NADP+ <=> L-Glutamyl 5-phosphate + NADPH + H+ (R03313, EC 1.2.1.41). Catalysed by glutamate-5-semialdehyde dehydrogenase: IM816_11920.
  N-Acetyl-L-glutamate 5-semialdehyde <=> N-Acetyl-L-glutamate 5-phosphate. N-Acetyl-L-glutamate 5-semialdehyde + Orthophosphate + NADP+ <=> N-Acetyl-L-glutamate 5-phosphate + NADPH + H+ (R03443, EC 1.2.1.38). Catalysed by N-acetyl-gamma-glutamyl-phosphate reductase: IM816_11935.
  S-Adenosylmethioninamine + Putrescine <=> Spermidine. S-Adenosylmethioninamine + Putrescine <=> 5'-Methylthioadenosine + Spermidine (R01920, EC 2.5.1.16). Catalysed by spermidine synthase: speE (IM816_00845).
  sn-Glycerol 3-phosphate <=> Glycerone phosphate. sn-Glycerol 3-phosphate + NAD+ <=> Glycerone phosphate + NADH + H+ (R00842, EC 1.1.1.94). Catalysed by glycerol-3-phosphate dehydrogenase (NAD(P)+): IM816_17040.
  sn-Glycerol 3-phosphate <=> Glycerone phosphate. sn-Glycerol 3-phosphate + NADP+ <=> Glycerone phosphate + NADPH + H+ (R00844, EC 1.1.1.94). Catalysed by glycerol-3-phosphate dehydrogenase (NAD(P)+): IM816_17040.
